Cardiolipin Biosynthesis CL(20:3(11Z,14Z,17Z)/16:0/18:0/16:1(9Z)) (SMP0681564)

Organism: Rattus norvegicus
Category: Metabolite Pathway / Metabolic
Propagated by homology from SMP0233316

Summary
Cardiolipin (CL) is an important component of the inner mitochondrial membrane where it constitutes about 20% of the total lipid composition. It is essential for the optimal function of numerous enzymes that are involved in mitochondrial energy metabolism (Wikipedia). Cardiolipin biosynthesis occurs mainly in the mitochondria, but there also exists an alternative synthesis route for CDP-diacylglycerol that takes place in the endoplasmic reticulum. This second route may supplement this pathway. All membrane-localized enzymes are coloured dark green in the image. First, dihydroxyacetone phosphate (or glycerone phosphate) from glycolysis is used by the cytosolic enzyme glycerol-3-phosphate dehydrogenase [NAD(+)] to synthesize sn-glycerol 3-phosphate. Second, the mitochondrial outer membrane enzyme glycerol-3-phosphate acyltransferase esterifies an acyl-group to the sn-1 position of sn-glycerol 3-phosphate to form 1-acyl-sn-glycerol 3-phosphate (lysophosphatidic acid or LPA). Third, the enzyme 1-acyl-sn-glycerol-3-phosphate acyltransferase converts LPA into phosphatidic acid (PA or 1,2-diacyl-sn-glycerol 3-phosphate) by esterifying an acyl-group to the sn-2 position of the glycerol backbone. PA is then transferred to the inner mitochondrial membrane to continue cardiolipin synthesis. Fourth, magnesium-dependent phosphatidate cytidylyltransferase catalyzes the conversion of PA into CDP-diacylglycerol. Fifth, CDP-diacylglycerol--glycerol-3-phosphate 3-phosphatidyltransferase synthesizes phosphatidylglycerophosphate (PGP). Sixth, phosphatidylglycerophosphatase and protein-tyrosine phosphatase dephosphorylates PGP to form phosphatidylglycerol (PG). Last, cardiolipin synthase catalyzes the synthesis of cardiolipin by transferring a phosphatidyl group from a second CDP-diacylglycerol to PG. It requires a divalent metal cation cofactor.

References
PMID 15057822, PMID 22673903, PMID 15489334, PMID 15632090